Metabolic pathways - Staphylococcus sp. NRL 16/872 (part 1 of 2)
KEGG pathway staz01100
Organism: Staphylococcus sp. NRL 16/872 (Prokaryotes > Bacteria > Bacilli > Staphylococcus)
Projected from a reference pathway through KEGG orthologs, so not all of it need apply to this organism.
Only part of this genome's gene assignments is listed here.
Class: Pathway map

PreQ1 biosynthesis, GTP => 7-Aminomethyl-7-deazaguanine (module M00988, complete in this genome):
(1) GTP <=> Formamidopyrimidine nucleoside triphosphate. GTP + H2O <=> Formamidopyrimidine nucleoside triphosphate (R00428, EC 3.5.4.16). Catalysed by GTP cyclohydrolase IB: folE2 (MT340_011150).
(2) Formamidopyrimidine nucleoside triphosphate <=> 2,5-Diaminopyrimidine nucleoside triphosphate. Formamidopyrimidine nucleoside triphosphate + H2O <=> 2,5-Diaminopyrimidine nucleoside triphosphate + Formate (R05046, EC 3.5.4.16). Catalysed by GTP cyclohydrolase IB: folE2.
(3) 2,5-Diaminopyrimidine nucleoside triphosphate <=> 2,5-Diamino-6-(5'-triphosphoryl-3',4'-trihydroxy-2'-oxopentyl)-amino-4-oxopyrimidine (R05048, EC 3.5.4.16). Catalysed by GTP cyclohydrolase IB: folE2.
(4) 2,5-Diamino-6-(5'-triphosphoryl-3',4'-trihydroxy-2'-oxopentyl)-amino-4-oxopyrimidine <=> 7,8-Dihydroneopterin 3'-triphosphate. 7,8-Dihydroneopterin 3'-triphosphate + H2O <=> 2,5-Diamino-6-(5'-triphosphoryl-3',4'-trihydroxy-2'-oxopentyl)-amino-4-oxopyrimidine (R04639, EC 3.5.4.16). Catalysed by GTP cyclohydrolase IB: folE2.
(5) 7,8-Dihydroneopterin 3'-triphosphate <=> 6-Carboxy-5,6,7,8-tetrahydropterin. Reaction R09959.
(6) 6-Carboxy-5,6,7,8-tetrahydropterin <=> 7-Carboxy-7-carbaguanine. 6-Carboxy-5,6,7,8-tetrahydropterin <=> 7-Carboxy-7-carbaguanine + Ammonia (R10002, EC 4.3.99.3). Catalysed by 7-carboxy-7-deazaguanine synthase: queE (MT340_010430).
(7) 7-Carboxy-7-carbaguanine <=> 7-Cyano-7-carbaguanine. 2 ATP + Ammonia + 7-Carboxy-7-carbaguanine <=> 2 AMP + 2 Diphosphate + 7-Cyano-7-carbaguanine (R09978, EC 6.3.4.20). Catalysed by 7-cyano-7-deazaguanine synthase: queC (MT340_010420).
(8) 7-Cyano-7-carbaguanine <=> 7-Aminomethyl-7-carbaguanine. 7-Aminomethyl-7-carbaguanine + 2 NADP+ <=> 7-Cyano-7-carbaguanine + 2 NADPH + 2 H+ (R07605, EC 1.7.1.13). Catalysed by 7-cyano-7-deazaguanine reductase: queF (MT340_010320).

De novo purine biosynthesis, PRPP + glutamine => IMP (module M00048, complete in this genome):
(1) 5-Phospho-alpha-D-ribose 1-diphosphate + L-Glutamine <=> 5-Phosphoribosylamine. 5-Phosphoribosylamine + Diphosphate + L-Glutamate <=> L-Glutamine + 5-Phospho-alpha-D-ribose 1-diphosphate + H2O (R01072, EC 2.4.2.14). Catalysed by amidophosphoribosyltransferase: purF (MT340_008795).
(2) 5-Phosphoribosylamine <=> 5'-Phosphoribosylglycinamide. Reaction R04144.
(3) 5'-Phosphoribosylglycinamide <=> 5'-Phosphoribosyl-N-formylglycinamide. Reaction R04325 or R06974.
(4) 5'-Phosphoribosyl-N-formylglycinamide <=> 2-(Formamido)-N1-(5'-phosphoribosyl)acetamidine. ATP + 5'-Phosphoribosyl-N-formylglycinamide + L-Glutamine + H2O <=> ADP + Orthophosphate + 2-(Formamido)-N1-(5'-phosphoribosyl)acetamidine + L-Glutamate (R04463, EC 6.3.5.3). Catalysed by phosphoribosylformylglycinamidine synthase subunit PurS: purS (MT340_008810); phosphoribosylformylglycinamidine synthase subunit PurQ / glutaminase: purQ (MT340_008805); phosphoribosylformylglycinamidine synthase subunit PurL: purL (MT340_008800).
(5) 2-(Formamido)-N1-(5'-phosphoribosyl)acetamidine <=> Aminoimidazole ribotide. ATP + 2-(Formamido)-N1-(5'-phosphoribosyl)acetamidine <=> ADP + Orthophosphate + Aminoimidazole ribotide (R04208, EC 6.3.3.1). Catalysed by phosphoribosylformylglycinamidine cyclo-ligase: purM (MT340_008790).
(6) Aminoimidazole ribotide <=> 5-Carboxyamino-1-(5-phospho-D-ribosyl)imidazole. Reaction R07404.
(7) 5-Carboxyamino-1-(5-phospho-D-ribosyl)imidazole <=> 1-(5-Phospho-D-ribosyl)-5-amino-4-imidazolecarboxylate. Reaction R07405.
(8) 1-(5-Phospho-D-ribosyl)-5-amino-4-imidazolecarboxylate <=> 1-(5'-Phosphoribosyl)-5-amino-4-(N-succinocarboxamide)-imidazole. Reaction R04591.
(9) 1-(5'-Phosphoribosyl)-5-amino-4-(N-succinocarboxamide)-imidazole <=> 1-(5'-Phosphoribosyl)-5-amino-4-imidazolecarboxamide. 1-(5'-Phosphoribosyl)-5-amino-4-(N-succinocarboxamide)-imidazole <=> Fumarate + 1-(5'-Phosphoribosyl)-5-amino-4-imidazolecarboxamide (R04559, EC 4.3.2.2). Catalysed by adenylosuccinate lyase: purB (MT340_004585).
(10) 1-(5'-Phosphoribosyl)-5-amino-4-imidazolecarboxamide <=> 1-(5'-Phosphoribosyl)-5-formamido-4-imidazolecarboxamide. 10-Formyltetrahydrofolate + 1-(5'-Phosphoribosyl)-5-amino-4-imidazolecarboxamide <=> Tetrahydrofolate + 1-(5'-Phosphoribosyl)-5-formamido-4-imidazolecarboxamide (R04560, EC 2.1.2.3). Catalysed by phosphoribosylaminoimidazolecarboxamide formyltransferase / IMP cyclohydrolase: purH (MT340_008780).
(11) 1-(5'-Phosphoribosyl)-5-formamido-4-imidazolecarboxamide <=> IMP. IMP + H2O <=> 1-(5'-Phosphoribosyl)-5-formamido-4-imidazolecarboxamide (R01127, EC 3.5.4.10). Catalysed by phosphoribosylaminoimidazolecarboxamide formyltransferase / IMP cyclohydrolase: purH.

Citrate cycle, first carbon oxidation, oxaloacetate => 2-oxoglutarate (module M00010, complete in this genome):
(1) Oxaloacetate + Acetyl-CoA <=> Citrate. Reaction R00351.
(2) Citrate <=> Isocitrate. Reaction R01325 then R01900 or R01324.
(3) Isocitrate <=> 2-Oxoglutarate. Isocitrate + NADP+ <=> Oxalosuccinate + NADPH + H+ (R01899, EC 1.1.1.42). Catalysed by isocitrate dehydrogenase: icd (MT340_006020). Then: Oxalosuccinate <=> 2-Oxoglutarate + CO2 (R00268, EC 1.1.1.42). Catalysed by isocitrate dehydrogenase: icd. Alternatively: Isocitrate + NADP+ <=> 2-Oxoglutarate + CO2 + NADPH + H+ (R00267, EC 1.1.1.42). Catalysed by isocitrate dehydrogenase: icd.

UDP-GlcNAc biosynthesis, prokaryotes, Fru-6P => UDP-GlcNAc (module M00909, complete in this genome):
(1) D-Fructose 6-phosphate <=> D-Glucosamine 6-phosphate. L-Glutamine + D-Fructose 6-phosphate <=> L-Glutamate + D-Glucosamine 6-phosphate (R00768, EC 2.6.1.16). Catalysed by glutamine---fructose-6-phosphate transaminase (isomerizing): glmS (MT340_003845).
(2) D-Glucosamine 6-phosphate <=> alpha-D-Glucosamine 1-phosphate. Reaction R02060.
(3) alpha-D-Glucosamine 1-phosphate <=> N-Acetyl-alpha-D-glucosamine 1-phosphate. Acetyl-CoA + alpha-D-Glucosamine 1-phosphate <=> CoA + N-Acetyl-alpha-D-glucosamine 1-phosphate (R05332, EC 2.3.1.157). Catalysed by bifunctional UDP-N-acetylglucosamine pyrophosphorylase / glucosamine-1-phosphate N-acetyltransferase: glmU (MT340_011620).
(4) N-Acetyl-alpha-D-glucosamine 1-phosphate <=> UDP-N-acetyl-alpha-D-glucosamine. UTP + N-Acetyl-alpha-D-glucosamine 1-phosphate <=> Diphosphate + UDP-N-acetyl-alpha-D-glucosamine (R00416, EC 2.7.7.23). Catalysed by bifunctional UDP-N-acetylglucosamine pyrophosphorylase / glucosamine-1-phosphate N-acetyltransferase: glmU.

Cysteine biosynthesis, serine => cysteine (module M00021, complete in this genome):
(1) L-Serine <=> O-Acetyl-L-serine. L-Serine + Acetyl-CoA <=> O-Acetyl-L-serine + CoA (R00586, EC 2.3.1.30). Catalysed by serine O-acetyltransferase: cysE (MT340_011380).
(2) O-Acetyl-L-serine + Hydrogen sulfide <=> L-Cysteine. O-Acetyl-L-serine + Hydrogen sulfide <=> L-Cysteine + Acetate (R00897, EC 2.5.1.47). Catalysed by cysteine synthase: cysK (MT340_011550).

Adenine ribonucleotide biosynthesis, IMP => ADP,ATP (module M00049, complete in this genome):
(1) IMP <=> N6-(1,2-Dicarboxyethyl)-AMP. Reaction R01135.
(2) N6-(1,2-Dicarboxyethyl)-AMP <=> AMP. N6-(1,2-Dicarboxyethyl)-AMP <=> Fumarate + AMP (R01083, EC 4.3.2.2). Catalysed by adenylosuccinate lyase: purB.
(3) AMP => ADP. Reaction R00127 or R00333.
(4) ADP <=> ATP. ATP + NDP <=> ADP + Nucleoside triphosphate (R00331, EC 2.7.4.6). Catalysed by nucleoside-diphosphate kinase: ndk (MT340_007035).

Formaldehyde assimilation, ribulose monophosphate pathway (module M00345, complete in this genome):
(1) D-Ribulose 5-phosphate + Formaldehyde <=> D-arabino-Hex-3-ulose 6-phosphate (R05338, EC 4.1.2.43). Catalysed by 3-hexulose-6-phosphate synthase: hxlA (MT340_011135).
(2) D-arabino-Hex-3-ulose 6-phosphate <=> D-Fructose 6-phosphate. Reaction R05339.
(3) D-Fructose 6-phosphate <=> D-Fructose 1,6-bisphosphate. ATP + D-Fructose 6-phosphate <=> ADP + D-Fructose 1,6-bisphosphate (R00756, EC 2.7.1.11). Catalysed by 6-phosphofructokinase 1: pfkA (MT340_006000).
(4) D-Fructose 1,6-bisphosphate <=> D-Glyceraldehyde 3-phosphate. Reaction R01068.

Deoxyribonucleotide biosynthesis, ADP/GDP/CDP/UDP => dATP/dGTP/dCTP/dUTP (module M00053, partly present):
(1) ADP <=> dADP. dADP + Thioredoxin disulfide + H2O <=> Thioredoxin + ADP (R02017, EC 1.17.4.1). Catalysed by ribonucleoside-diphosphate reductase alpha chain: nrdE (MT340_010305).
(2) dADP <=> dATP. ATP + dADP <=> ADP + dATP (R01137, EC 2.7.4.6). Catalysed by nucleoside-diphosphate kinase: ndk.
(3) New starting compound: GDP <=> dGDP. dGDP + Thioredoxin disulfide + H2O <=> GDP + Thioredoxin (R02019, EC 1.17.4.1). Catalysed by ribonucleoside-diphosphate reductase alpha chain: nrdE.
(4) dGDP <=> dGTP. ATP + dGDP <=> ADP + dGTP (R01857, EC 2.7.4.6). Catalysed by nucleoside-diphosphate kinase: ndk.
(5) New starting compound: CDP <=> dCDP. dCDP + Thioredoxin disulfide + H2O <=> Thioredoxin + CDP (R02024, EC 1.17.4.1). Catalysed by ribonucleoside-diphosphate reductase alpha chain: nrdE.
(6) dCDP <=> dCTP. ATP + dCDP <=> ADP + dCTP (R02326, EC 2.7.4.6). Catalysed by nucleoside-diphosphate kinase: ndk.
(7) New starting compound: UDP <=> dUDP. dUDP + Thioredoxin disulfide + H2O <=> Thioredoxin + UDP (R02018, EC 1.17.4.1). Catalysed by ribonucleoside-diphosphate reductase alpha chain: nrdE.
(8) dUDP <=> dUTP. ATP + dUDP <=> ADP + dUTP (R02331, EC 2.7.4.6). Catalysed by nucleoside-diphosphate kinase: ndk.

Pentose phosphate pathway, oxidative phase, glucose-6P => ribulose-5P (module M00006, partly present):
(1) beta-D-Glucose 6-phosphate <=> D-Glucono-1,5-lactone 6-phosphate. beta-D-Glucose 6-phosphate + NADP+ <=> D-Glucono-1,5-lactone 6-phosphate + NADPH + H+ (R02736, EC 1.1.1.363, 1.1.1.49). Catalysed by glucose-6-phosphate 1-dehydrogenase: zwf (MT340_006880). Alternatively: beta-D-Glucose 6-phosphate + NAD+ <=> D-Glucono-1,5-lactone 6-phosphate + NADH + H+ (R10907, EC 1.1.1.363). Catalysed by glucose-6-phosphate 1-dehydrogenase: zwf.
(2) D-Glucono-1,5-lactone 6-phosphate <=> 6-Phospho-D-gluconate. Reaction R02035.
(3) 6-Phospho-D-gluconate <=> D-Ribulose 5-phosphate. 6-Phospho-D-gluconate + NADP+ <=> D-Ribulose 5-phosphate + CO2 + NADPH + H+ (R01528, EC 1.1.1.44). Catalysed by 6-phosphogluconate dehydrogenase: gndA (MT340_006855). Alternatively: 6-Phospho-D-gluconate + NAD+ <=> D-Ribulose 5-phosphate + CO2 + NADH + H+ (R10221, EC 1.1.1.343). Catalysed by 6-phosphogluconate dehydrogenase: gndA.

Guanine ribonucleotide biosynthesis, IMP => GDP,GTP (module M00050, partly present):
(1) IMP <=> Xanthosine 5'-phosphate. Reaction R01130.
(2) Xanthosine 5'-phosphate <=> GMP. ATP + Xanthosine 5'-phosphate + Ammonia <=> AMP + Diphosphate + GMP (R01230, EC 6.3.5.2). Catalysed by GMP synthase (glutamine-hydrolysing): guaA (MT340_011930). Alternatively: ATP + Xanthosine 5'-phosphate + L-Glutamine + H2O <=> AMP + Diphosphate + GMP + L-Glutamate (R01231, EC 6.3.5.2). Catalysed by GMP synthase (glutamine-hydrolysing): guaA.
(3) GMP <=> GDP. Reaction R00332.
(4) GDP <=> GTP. ATP + GDP <=> ADP + GTP (R00330, EC 2.7.4.6). Catalysed by nucleoside-diphosphate kinase: ndk.

Pyrimidine ribonucleotide biosynthesis, UMP => UDP/UTP,CDP/CTP (module M00052, partly present):
(1) UMP <=> UDP. ATP + UMP <=> ADP + UDP (R00158, EC 2.7.4.22). Catalysed by uridylate kinase: pyrH (MT340_007970).
(2) UDP <=> UTP. ATP + UDP <=> ADP + UTP (R00156, EC 2.7.4.6). Catalysed by nucleoside-diphosphate kinase: ndk.
(3) UTP <=> CTP. Reaction R00571 or R00573.
(4) CTP <=> CDP. ATP + CDP <=> ADP + CTP (R00570, EC 2.7.4.6). Catalysed by nucleoside-diphosphate kinase: ndk.

Glycine cleavage system (module M00621, partly present):
(1) Glycine + Lipoylprotein <=> [Protein]-S8-aminomethyldihydrolipoyllysine + CO2. Reaction R03425.
(2) [Protein]-S8-aminomethyldihydrolipoyllysine + Tetrahydrofolate <=> Dihydrolipoylprotein + 5,10-Methylenetetrahydrofolate + Ammonia (R04125, EC 2.1.2.10). Catalysed by glycine cleavage system T protein (aminomethyltransferase): gcvT (MT340_006725).
(3) Dihydrolipoylprotein <=> Lipoylprotein. Dihydrolipoylprotein + NAD+ <=> Lipoylprotein + NADH + H+ (R03815, EC 1.8.1.4). Catalysed by dihydrolipoyl dehydrogenase: lpdA (MT340_008670).
(4) From the substrate of step 2: Glycine + Tetrahydrofolate <=> Ammonia + 5,10-Methylenetetrahydrofolate. Glycine + Tetrahydrofolate + NAD+ <=> 5,10-Methylenetetrahydrofolate + Ammonia + CO2 + NADH + H+ (R01221, EC 1.4.1.27). Catalysed by dihydrolipoyl dehydrogenase: lpdA; glycine cleavage system T protein (aminomethyltransferase): gcvT; glycine cleavage system H protein: gcvH (MT340_009900).

Further reactions:
Acetyl-[acyl-carrier protein] + Malonyl-[acyl-carrier protein] <=> Acetoacetyl-[acp]. Acetyl-[acyl-carrier protein] + Malonyl-[acyl-carrier protein] <=> Acetoacetyl-[acp] + CO2 + Acyl-carrier protein (R04355, EC 2.3.1.179). Catalysed by 3-oxoacyl-[acyl-carrier-protein] synthase II: fabF (MT340_009510).
But-2-enoyl-[acyl-carrier protein] <=> Butyryl-[acp]. Butyryl-[acp] + NAD+ <=> But-2-enoyl-[acyl-carrier protein] + NADH + H+ (R04429, EC 1.3.1.9). Catalysed by enoyl-[acyl-carrier protein] reductase I: fabI (MT340_009370).
But-2-enoyl-[acyl-carrier protein] <=> Butyryl-[acp]. Butyryl-[acp] + NADP+ <=> But-2-enoyl-[acyl-carrier protein] + NADPH + H+ (R04430, EC 1.3.1.10). Catalysed by enoyl-[acyl-carrier protein] reductase I: fabI.
Butyryl-[acp] + Malonyl-[acyl-carrier protein] <=> 3-Oxohexanoyl-[acp]. Butyryl-[acp] + Malonyl-[acyl-carrier protein] <=> 3-Oxohexanoyl-[acp] + CO2 + Acyl-carrier protein (R04952, EC 2.3.1.179). Catalysed by 3-oxoacyl-[acyl-carrier-protein] synthase II: fabF.
trans-Hex-2-enoyl-[acp] <=> Hexanoyl-[acp]. Hexanoyl-[acp] + NAD+ <=> trans-Hex-2-enoyl-[acp] + NADH + H+ (R04955, EC 1.3.1.9). Catalysed by enoyl-[acyl-carrier protein] reductase I: fabI.
trans-Hex-2-enoyl-[acp] <=> Hexanoyl-[acp]. Hexanoyl-[acp] + NADP+ <=> trans-Hex-2-enoyl-[acp] + NADPH + H+ (R04956, EC 1.3.1.10). Catalysed by enoyl-[acyl-carrier protein] reductase I: fabI.
Hexanoyl-[acp] + Malonyl-[acyl-carrier protein] <=> 3-Oxooctanoyl-[acp]. Hexanoyl-[acp] + Malonyl-[acyl-carrier protein] <=> 3-Oxooctanoyl-[acp] + CO2 + Acyl-carrier protein (R04957, EC 2.3.1.179). Catalysed by 3-oxoacyl-[acyl-carrier-protein] synthase II: fabF.
trans-Oct-2-enoyl-[acp] <=> Octanoyl-[acp]. Octanoyl-[acp] + NAD+ <=> trans-Oct-2-enoyl-[acp] + NADH + H+ (R04958, EC 1.3.1.9). Catalysed by enoyl-[acyl-carrier protein] reductase I: fabI.
trans-Oct-2-enoyl-[acp] <=> Octanoyl-[acp]. Octanoyl-[acp] + NADP+ <=> trans-Oct-2-enoyl-[acp] + NADPH + H+ (R04959, EC 1.3.1.10). Catalysed by enoyl-[acyl-carrier protein] reductase I: fabI.
Octanoyl-[acp] + Malonyl-[acyl-carrier protein] <=> 3-Oxodecanoyl-[acp]. Octanoyl-[acp] + Malonyl-[acyl-carrier protein] <=> 3-Oxodecanoyl-[acp] + CO2 + Acyl-carrier protein (R04960, EC 2.3.1.179). Catalysed by 3-oxoacyl-[acyl-carrier-protein] synthase II: fabF.
trans-Dec-2-enoyl-[acp] <=> Decanoyl-[acp]. Decanoyl-[acp] + NAD+ <=> trans-Dec-2-enoyl-[acp] + NADH + H+ (R04961, EC 1.3.1.9). Catalysed by enoyl-[acyl-carrier protein] reductase I: fabI.
trans-Dec-2-enoyl-[acp] <=> Decanoyl-[acp]. Decanoyl-[acp] + NADP+ <=> trans-Dec-2-enoyl-[acp] + NADPH + H+ (R04962, EC 1.3.1.10). Catalysed by enoyl-[acyl-carrier protein] reductase I: fabI.
Decanoyl-[acp] + Malonyl-[acyl-carrier protein] <=> 3-Oxododecanoyl-[acp]. Decanoyl-[acp] + Malonyl-[acyl-carrier protein] <=> 3-Oxododecanoyl-[acp] + CO2 + Acyl-carrier protein (R04963, EC 2.3.1.179). Catalysed by 3-oxoacyl-[acyl-carrier-protein] synthase II: fabF.
trans-Dodec-2-enoyl-[acp] <=> Dodecanoyl-[acyl-carrier protein]. Dodecanoyl-[acyl-carrier protein] + NAD+ <=> trans-Dodec-2-enoyl-[acp] + NADH + H+ (R04724, EC 1.3.1.9). Catalysed by enoyl-[acyl-carrier protein] reductase I: fabI.
trans-Dodec-2-enoyl-[acp] <=> Dodecanoyl-[acyl-carrier protein]. Dodecanoyl-[acyl-carrier protein] + NADP+ <=> trans-Dodec-2-enoyl-[acp] + NADPH + H+ (R04725, EC 1.3.1.10). Catalysed by enoyl-[acyl-carrier protein] reductase I: fabI.
Dodecanoyl-[acyl-carrier protein] + Malonyl-[acyl-carrier protein] <=> 3-Oxotetradecanoyl-[acp]. Dodecanoyl-[acyl-carrier protein] + Malonyl-[acyl-carrier protein] <=> 3-Oxotetradecanoyl-[acp] + CO2 + Acyl-carrier protein (R04726, EC 2.3.1.179). Catalysed by 3-oxoacyl-[acyl-carrier-protein] synthase II: fabF.
trans-Tetradec-2-enoyl-[acp] <=> Tetradecanoyl-[acp]. Tetradecanoyl-[acp] + NAD+ <=> trans-Tetradec-2-enoyl-[acp] + NADH + H+ (R04966, EC 1.3.1.9). Catalysed by enoyl-[acyl-carrier protein] reductase I: fabI.
trans-Tetradec-2-enoyl-[acp] <=> Tetradecanoyl-[acp]. Tetradecanoyl-[acp] + NADP+ <=> trans-Tetradec-2-enoyl-[acp] + NADPH + H+ (R04967, EC 1.3.1.10). Catalysed by enoyl-[acyl-carrier protein] reductase I: fabI.
Tetradecanoyl-[acp] + Malonyl-[acyl-carrier protein] <=> 3-Oxohexadecanoyl-[acp]. Tetradecanoyl-[acp] + Malonyl-[acyl-carrier protein] <=> 3-Oxohexadecanoyl-[acp] + CO2 + Acyl-carrier protein (R04968, EC 2.3.1.179). Catalysed by 3-oxoacyl-[acyl-carrier-protein] synthase II: fabF.
trans-Hexadec-2-enoyl-[acp] <=> Hexadecanoyl-[acp]. Hexadecanoyl-[acp] + NAD+ <=> trans-Hexadec-2-enoyl-[acp] + NADH + H+ (R04969, EC 1.3.1.9). Catalysed by enoyl-[acyl-carrier protein] reductase I: fabI.
trans-Hexadec-2-enoyl-[acp] <=> Hexadecanoyl-[acp]. Hexadecanoyl-[acp] + NADP+ <=> trans-Hexadec-2-enoyl-[acp] + NADPH + H+ (R04970, EC 1.3.1.10). Catalysed by enoyl-[acyl-carrier protein] reductase I: fabI.
Acetyl-CoA <=> Malonyl-CoA. ATP + Acetyl-CoA + HCO3- <=> ADP + Orthophosphate + Malonyl-CoA (R00742, EC 6.4.1.2). Catalysed by acetyl-CoA carboxylase carboxyl transferase subunit beta: accD (MT340_005990).
Succinate <=> Fumarate. Quinone + Succinate <=> Hydroquinone + Fumarate (R02164, EC 1.3.5.1). Catalysed by succinate dehydrogenase iron-sulfur subunit: sdhB (MT340_008450).
Fumarate <=> (S)-Malate. (S)-Malate <=> Fumarate + H2O (R01082, EC 4.2.1.2). Catalysed by fumarate hydratase, class II: fumC (MT340_005030).
Pyruvate <=> Phosphoenolpyruvate. ATP + Pyruvate + Orthophosphate <=> AMP + Phosphoenolpyruvate + Diphosphate (R00206, EC 2.7.9.1). Catalysed by pyruvate, orthophosphate dikinase: ppdK (MT340_001705).
Succinate <=> Succinyl-CoA. ATP + Succinate + CoA <=> ADP + Orthophosphate + Succinyl-CoA (R00405, EC 6.2.1.5). Catalysed by succinyl-CoA synthetase alpha subunit: sucD (MT340_008020); succinyl-CoA synthetase beta subunit: sucC (MT340_008025).
3-Phospho-D-glyceroyl phosphate <=> D-Glyceraldehyde 3-phosphate. D-Glyceraldehyde 3-phosphate + Orthophosphate + NAD+ <=> 3-Phospho-D-glyceroyl phosphate + NADH + H+ (R01061, EC 1.2.1.12). Catalysed by glyceraldehyde 3-phosphate dehydrogenase (phosphorylating): gap (MT340_010070).
D-Glyceraldehyde 3-phosphate <=> Glycerone phosphate (R01015, EC 5.3.1.1). Catalysed by triosephosphate isomerase (TIM): tpiA (MT340_010060).
7,8-Dihydroneopterin <=> 6-(Hydroxymethyl)-7,8-dihydropterin. 7,8-Dihydroneopterin <=> Glycolaldehyde + 6-(Hydroxymethyl)-7,8-dihydropterin (R03504, EC 4.1.2.25). Catalysed by 7,8-dihydroneopterin aldolase/epimerase/oxygenase: folB (MT340_011540).
6-(Hydroxymethyl)-7,8-dihydropterin <=> Dihydropteroate. 6-(Hydroxymethyl)-7,8-dihydropterin + 4-Aminobenzoate <=> Dihydropteroate + H2O (R03066, EC 2.5.1.15). Catalysed by dihydropteroate synthase: folP (MT340_011545).
6-Hydroxymethyl-7,8-dihydropterin diphosphate <=> Dihydropteroate. 6-Hydroxymethyl-7,8-dihydropterin diphosphate + 4-Aminobenzoate <=> Diphosphate + Dihydropteroate (R03067, EC 2.5.1.15). Catalysed by dihydropteroate synthase: folP.
L-Methionine <=> S-Adenosyl-L-methionine. Orthophosphate + Diphosphate + S-Adenosyl-L-methionine <=> ATP + L-Methionine + H2O (R00177, EC 2.5.1.6). Catalysed by S-adenosylmethionine synthetase: metK (MT340_005565).
5'-Methylthioadenosine <=> 5-Methylthio-D-ribose. 5'-Methylthioadenosine + H2O <=> Adenine + 5-Methylthio-D-ribose (R01401, EC 3.2.2.9). Catalysed by adenosylhomocysteine nucleosidase: mtnN (MT340_006420).
(R)-Mevalonate <=> (R)-5-Phosphomevalonate. ATP + (R)-Mevalonate <=> ADP + (R)-5-Phosphomevalonate (R02245, EC 2.7.1.36). Catalysed by mevalonate kinase: mvk (MT340_011035).
alpha-D-Glucose 6-phosphate <=> D-Fructose 6-phosphate (R13199, EC 5.3.1.9). Catalysed by glucose-6-phosphate isomerase: MT340_009585.
Phosphoenolpyruvate <=> Pyruvate. ATP + Pyruvate <=> ADP + Phosphoenolpyruvate (R00200, EC 2.7.1.40). Catalysed by pyruvate kinase: pyk (MT340_006005).
3-(Imidazol-4-yl)-2-oxopropyl phosphate <=> L-Histidinol phosphate. L-Histidinol phosphate + 2-Oxoglutarate <=> 3-(Imidazol-4-yl)-2-oxopropyl phosphate + L-Glutamate (R03243, EC 2.6.1.9). Catalysed by histidinol-phosphate aminotransferase: hisC (MT340_010350).
alpha-D-Glucose 6-phosphate <=> beta-D-Glucose 6-phosphate (R02739, EC 5.3.1.9). Catalysed by glucose-6-phosphate isomerase: MT340_009585.
L-Glutamate <=> L-Glutamyl-tRNA(Glu). tRNA(Glu) + L-Glutamate + ATP <=> L-Glutamyl-tRNA(Glu) + Diphosphate + AMP (R05578, EC 6.1.1.24). Catalysed by nondiscriminating glutamyl-tRNA synthetase: gltX (MT340_011385).
L-Glutamyl-tRNA(Glu) <=> (S)-4-Amino-5-oxopentanoate. L-Glutamyl-tRNA(Glu) + NADPH + H+ <=> (S)-4-Amino-5-oxopentanoate + tRNA(Glu) + NADP+ (R04109, EC 1.2.1.70). Catalysed by glutamyl-tRNA reductase: hemA (MT340_006120).
5-Aminolevulinate <=> Porphobilinogen. 2 5-Aminolevulinate <=> Porphobilinogen + 2 H2O (R00036, EC 4.2.1.24). Catalysed by porphobilinogen synthase: hemB (MT340_006140).
Porphobilinogen <=> Hydroxymethylbilane. 4 Porphobilinogen + H2O <=> Hydroxymethylbilane + 4 Ammonia (R00084, EC 2.5.1.61). Catalysed by hydroxymethylbilane synthase: hemC (MT340_006130).
Uroporphyrinogen III <=> Coproporphyrinogen III. Uroporphyrinogen III <=> Coproporphyrinogen III + 4 CO2 (R03197, EC 4.1.1.37). Catalysed by uroporphyrinogen decarboxylase: hemE (MT340_005115).
Malonyl-[acp] methyl ester <=> 3-Ketoglutaryl-[acp] methyl ester. Malonyl-[acp] methyl ester + Malonyl-[acyl-carrier protein] <=> 3-Ketoglutaryl-[acp] methyl ester + CO2 + Acyl-carrier protein (R10115, EC 2.3.1.179). Catalysed by 3-oxoacyl-[acyl-carrier-protein] synthase II: fabF.
Enoylglutaryl-[acp] methyl ester <=> Glutaryl-[acp] methyl ester. Enoylglutaryl-[acp] methyl ester + NADPH + H+ <=> Glutaryl-[acp] methyl ester + NADP+ (R10118, EC 1.3.1.10). Catalysed by enoyl-[acyl-carrier protein] reductase I: fabI.
Glutaryl-[acp] methyl ester <=> 3-Ketopimeloyl-[acp] methyl ester. Glutaryl-[acp] methyl ester + Malonyl-[acyl-carrier protein] <=> 3-Ketopimeloyl-[acp] methyl ester + CO2 + Acyl-carrier protein (R10119, EC 2.3.1.179). Catalysed by 3-oxoacyl-[acyl-carrier-protein] synthase II: fabF.
Enoylpimeloyl-[acp] methyl ester <=> Pimeloyl-[acyl-carrier protein] methyl ester. Enoylpimeloyl-[acp] methyl ester + NADPH + H+ <=> Pimeloyl-[acyl-carrier protein] methyl ester + NADP+ (R10122, EC 1.3.1.10). Catalysed by enoyl-[acyl-carrier protein] reductase I: fabI.
Guanosine <=> alpha-D-Ribose 1-phosphate. Guanosine + Orthophosphate <=> Guanine + alpha-D-Ribose 1-phosphate (R02147, EC 2.4.2.1). Catalysed by purine-nucleoside phosphorylase: deoD (MT340_003910).
GTP <=> 2,5-Diamino-6-(5-phospho-D-ribosylamino)pyrimidin-4(3H)-one. GTP + 4 H2O <=> Formate + 2,5-Diamino-6-(5-phospho-D-ribosylamino)pyrimidin-4(3H)-one + 2 Orthophosphate (R00425, EC 3.5.4.25). Catalysed by 3,4-dihydroxy 2-butanone 4-phosphate synthase / GTP cyclohydrolase II: ribB (MT340_005640).
D-Ribulose 5-phosphate <=> L-3,4-Dihydroxybutan-2-one 4-phosphate. D-Ribulose 5-phosphate <=> L-3,4-Dihydroxybutan-2-one 4-phosphate + Formate (R07281, EC 4.1.99.12). Catalysed by 3,4-dihydroxy 2-butanone 4-phosphate synthase / GTP cyclohydrolase II: ribB.
5-Amino-6-(1-D-ribitylamino)uracil + L-3,4-Dihydroxybutan-2-one 4-phosphate <=> 6,7-Dimethyl-8-(D-ribityl)lumazine. 5-Amino-6-(1-D-ribitylamino)uracil + L-3,4-Dihydroxybutan-2-one 4-phosphate <=> 6,7-Dimethyl-8-(D-ribityl)lumazine + 2 H2O + Orthophosphate (R04457, EC 2.5.1.78). Catalysed by 6,7-dimethyl-8-ribityllumazine synthase: ribE (MT340_005645).
(2S,4S)-4-Hydroxy-2,3,4,5-tetrahydrodipicolinate <=> 2,3,4,5-Tetrahydrodipicolinate. 2,3,4,5-Tetrahydrodipicolinate + NAD+ + H2O <=> (2S,4S)-4-Hydroxy-2,3,4,5-tetrahydrodipicolinate + NADH + H+ (R04198, EC 1.17.1.8). Catalysed by 4-hydroxy-tetrahydrodipicolinate reductase: dapB (MT340_007345).
